One subsystem of blankName (saracardoso/Metabolic_Models), a genome-scale metabolic model of Homo sapiens: 37 reactions and 37 genes.

reaction | equation | compartment | EC | gene rule | PMID
MAR03822 | 1-pyrroline-5-carboxylate + 2 H2O + NAD+ -> glutamate + H+ + NADH | mitochondria | 1.5.1.12 | ALDH4A1 | -
MAR03804 | AKG + 2 H+ + NADPH + NH3 <-> glutamate + H2O + NADP+ | mitochondria | 1.4.1.3 | GLUD1 or GLUD2 | 11254391, 3377777
MAR04693 | 4-aminobutyrate + AKG <-> glutamate + succinate semialdehyde | mitochondria | 2.6.1.19 | ABAT | -
MAR04287 | H2O + NADP+ + succinate semialdehyde -> 2 H+ + NADPH + succinate | mitochondria | 1.2.1.16 | LDHA | 4066712, 7814412
MAR04285 | H2O + NAD+ + succinate semialdehyde -> 2 H+ + NADH + succinate | mitochondria | 1.2.1.24, 1.2.1.16 | ALDH5A1 or KIAA0319 | 3190233, 656447, 7616245, 7814412
Formation of 4-Hydroxy-Butyrate | H+ + NADH + succinate semialdehyde -> NAD+ + 4-Hydroxy-Butyrate | mitochondria | 2.3.1.9 | - | 9553943, 3126356
MAR03862 | asparagine + H2O -> aspartate + H+ + NH3 | mitochondria | 3.4.19.5 | ASRGL1 or ASPG | - Closed in the default model.
MAR03827 | AKG + aspartate -> glutamate + OAA | mitochondria | 2.6.1.1 | GOT2 | 3207426, 7499788, 7719646 Closed in the default model.
MAR08626 | acetyl-CoA + aspartate -> CoA + H+ + N-acetyl-L-aspartate | mitochondria | - | ASPNAT | - Closed in the default model.
MAR03870 | GSSG + H+ + NADPH -> 2 GSH + NADP+ | mitochondria | 1.8.1.7 | GSR | 10708558, 10781871, 1154381, 12821209, 237922, 3003504, 31912, 4380255, 6170346, 8981046, 9621574
MAR03873 | 2 ATP + CO2 + H2O + NH3 -> 2 ADP + carbamoyl-phosphate + 2 H+ + Pi | mitochondria | 6.3.4.16 | CPS1 | 15897806, 175068, 2893372, 3886433, 4347313, 7248316 Closed in the default model.
MAR08654 | 2 ATP + HCO3- + NH3 -> 2 ADP + carbamoyl-phosphate + H+ + Pi | mitochondria | 6.3.4.16 | CPS1 | - Closed in the default model.
MAR03892 | glutamine + H2O -> glutamate + H+ + NH3 | mitochondria | 3.5.1.2, 3.5.1.38 | GLS | 11015561, 11130979, 17267261, 6704422
MAR04118 | GSSG + H+ + NADPH -> 2 GSH + NADP+ | cytosol | 1.8.1.7 | GSR | 10708558, 10781871, 1154381, 12821209, 237922, 3003504, 31912, 4380255, 6170346, 8981046, 9621574
MAR06969 | H2O + N-acetyl-L-asparagine -> acetate + asparagine | cytosol | 3.5.1.15 | ASPA or ACY3 | 10837925, 8252036 Closed in the default model.
MAR04172 | asparagine + H2O -> aspartate + H+ + NH3 | cytosol | 3.5.1.1, 3.5.1.38 | ASRGL1 or ASPG | 4311065, 4894450 Closed in the default model.
MAR03811 | aspartate + ATP + citrulline -> AMP + argininosuccinate + H+ + PPi | cytosol | 6.3.4.5 | ASS1 | 12055339, 518841, 6194510, 650761, 652976, 7776957
MAR03813 | arginine + fumarate <-> argininosuccinate | cytosol | 4.3.2.1 | ASL or CRCP | 11092456, 12055339
MAR03829 | AKG + aspartate <-> glutamate + OAA | cytosol | 2.6.1.1 | GOT1 or GOT1L1 | 3207426, 7499788, 7719646
MAR03890 | ATP + glutamate + NH3 -> ADP + glutamine + Pi | cytosol | 6.3.1.2 | GLUL or LGSN | 11080211, 1356223, 14583610, 16213501, 7595668, 8838581, 9053810
MAR09802 | glutamine + H2O -> glutamate + H+ + NH3 | cytosol | 3.5.1.2, 3.5.1.38 | GLS2 | 11015561, 11130979, 17267261, 6704422 Closed in the default model.
MAR03899 | AKG + alanine <-> glutamate + pyruvate | cytosol | 2.6.1.2 | GPT | 15663181, 2088925, 454616
MAR04690 | glutamate + H+ -> 4-aminobutyrate + CO2 | cytosol | 4.1.1.15 | GAD1 or GAD2 | - Closed in the default model.
MAR06970 | (S)-2-aminobutanoate + AKG <-> 2-oxobutyrate + glutamate | cytosol | 2.6.1.2 | GPT | 6820415
MAR04196 | glutamine + pyruvate -> 2-oxoglutaramate + alanine | cytosol | 2.6.1.15, 2.6.1.63 | KYAT1 | 12850267, 1296212, 3003500, 4762917, 4797019, 4822504, 5059882 Closed in the default model.
MAR04114 | 2-oxoglutaramate + H2O -> AKG + H+ + NH3 | cytosol | 3.5.1.3 | NIT2 | 3003502, 319948, 4436326, 5114531, 894284 Closed in the default model.
MAR03903 | aspartate + ATP + glutamine + H2O -> AMP + asparagine + glutamate + H+ + PPi | cytosol | 6.3.5.4 | ASNS | 4216348
MAR03831 | aspartate -> fumarate + H+ + NH3 | cytosol | 4.3.1.1 | FH | - Closed in the default model.
MAR07641 | D-aspartate + H2O + O2 -> H+ + H2O2 + NH3 + OAA | peroxisome | 1.4.3.1 | DDO | -
MAR07642 | D-alanine -> alanine | cytosol | - | PLPBP | - Closed in the default model.
MAR08628 | H2O + N-acetyl-L-aspartate -> acetate + aspartate | cytosol | 3.5.1.15 | ASPA or ACY3 | - Closed in the default model.
MAR03802 | AKG + 2 H+ + NADH + NH3 -> glutamate + H2O + NAD+ | mitochondria | 1.4.1.3 | GLUD1 or GLUD2 | 11254391, 3377777 Closed in the default model.
MAR03865 | 3-sulfinoalanine + AKG + H+ -> 3-sulfinylpyruvic acid + glutamate | mitochondria | 2.6.1.1, 2.6.1.7 | GOT2 | - Closed in the default model.
MAR04109 | AKG + alanine -> glutamate + pyruvate | mitochondria | 2.6.1.2 | GPT2 | 15663181, 2088925, 454616 Closed in the default model.
MAR04197 | glutamine + pyruvate -> 2-oxoglutaramate + alanine | mitochondria | 2.6.1.15, 2.6.1.63 | AADAT or KYAT3 | 12850267, 1296212, 3003500, 4762917, 4797019, 4822504, 5059882
MAR04115 | 2-oxoglutaramate + H2O -> AKG + H+ + NH3 | mitochondria | 3.5.1.3 | NIT2 | 3003502, 319948, 4436326, 5114531, 894284
MAR06780 | AKG + tyrosine -> 4-hydroxyphenylpyruvate + glutamate | mitochondria | 2.6.1.5, 2.6.1.57, 2.6.1.1 | GOT2 or TAT | - Closed in the default model.

Subsystem: Alanine, aspartate and glutamate metabolism